Reactions with no subsystem in an organism or community that the file does not name (part 54 of 115)
Subsystem of modelKMX_Insulin (edkerk/pcSecYeastSpecies), a genome-scale metabolic model of an organism or community that the file does not name. It holds 17127 reactions and 738 genes.

9958. r_KLMA_70197_subunit_degradation
   669 ATP + 669 H2O + KLMA 70197 subunit -> 669 H+ + 669 ADP + 669 phosphate + 37 L-glycine + 46 L-serine + 23 L-glutamate + 14 L-glutamine + 34 L-aspartate + 29 L-alanine + 21 L-asparagine + 25 L-arginine + 38 L-threonine + 13 L-cysteine + 16 L-tryptophan + 11 L-methionine + 46 L-leucine + 36 L-valine + 24 L-isoleucine + 41 L-lysine + 22 L-proline + 17 L-histidine + 12 L-phenylalanine + 11 L-tyrosine  (cytoplasm)

9959. r_KLMA_70235_subunit_degradation
   1076 ATP + 1076 H2O + KLMA 70235 subunit -> 1076 H+ + 1076 ADP + 1076 phosphate + 35 L-glycine + 58 L-serine + 90 L-glutamate + 41 L-glutamine + 57 L-aspartate + 47 L-alanine + 38 L-asparagine + 44 L-arginine + 33 L-threonine + 4 L-cysteine + 4 L-tryptophan + 15 L-methionine + 79 L-leucine + 35 L-valine + 49 L-isoleucine + 99 L-lysine + 31 L-proline + 14 L-histidine + 36 L-phenylalanine + 20 L-tyrosine  (cytoplasm)

9960. r_KLMA_70238_subunit_degradation
   791 ATP + 791 H2O + KLMA 70238 subunit -> 791 H+ + 791 ADP + 791 phosphate + 27 L-glycine + 43 L-serine + 103 L-glutamate + 24 L-glutamine + 64 L-aspartate + 37 L-alanine + 30 L-asparagine + 29 L-arginine + 22 L-threonine + 2 L-cysteine + 3 L-tryptophan + 12 L-methionine + 43 L-leucine + 27 L-valine + 22 L-isoleucine + 72 L-lysine + 10 L-proline + 5 L-histidine + 16 L-phenylalanine + 19 L-tyrosine  (cytoplasm)

9961. r_KLMA_70282_subunit_degradation
   678 ATP + 678 H2O + KLMA 70282 subunit -> 678 H+ + 678 ADP + 678 phosphate + 10 L-glycine + 50 L-serine + 39 L-glutamate + 21 L-glutamine + 22 L-aspartate + 21 L-alanine + 35 L-asparagine + 15 L-arginine + 22 L-threonine + 6 L-cysteine + 9 L-tryptophan + 13 L-methionine + 72 L-leucine + 23 L-valine + 29 L-isoleucine + 39 L-lysine + 24 L-proline + 14 L-histidine + 33 L-phenylalanine + 26 L-tyrosine  (cytoplasm)

9962. r_KLMA_70284_subunit_degradation
   325 ATP + 325 H2O + KLMA 70284 subunit -> 325 H+ + 325 ADP + 325 phosphate + 6 L-glycine + 33 L-serine + 32 L-glutamate + 7 L-glutamine + 25 L-aspartate + 20 L-alanine + 9 L-asparagine + 12 L-arginine + 8 L-threonine + 3 L-methionine + 17 L-leucine + 18 L-valine + 11 L-isoleucine + 39 L-lysine + 3 L-proline + 2 L-histidine + 5 L-phenylalanine + L-tyrosine  (cytoplasm)

9963. r_KLMA_70290_subunit_degradation
   777 ATP + 777 H2O + KLMA 70290 subunit -> 777 H+ + 777 ADP + 777 phosphate + 39 L-glycine + 48 L-serine + 56 L-glutamate + 21 L-glutamine + 43 L-aspartate + 41 L-alanine + 31 L-asparagine + 35 L-arginine + 31 L-threonine + 7 L-cysteine + 9 L-tryptophan + 6 L-methionine + 39 L-leucine + 36 L-valine + 42 L-isoleucine + 52 L-lysine + 19 L-proline + 6 L-histidine + 20 L-phenylalanine + 18 L-tyrosine  (cytoplasm)

9964. r_KLMA_70362_subunit_degradation
   1314 ATP + 1314 H2O + KLMA 70362 subunit -> 1314 H+ + 1314 ADP + 1314 phosphate + 39 L-glycine + 80 L-serine + 121 L-glutamate + 39 L-glutamine + 100 L-aspartate + 61 L-alanine + 52 L-asparagine + 28 L-arginine + 43 L-threonine + 2 L-cysteine + 5 L-tryptophan + 14 L-methionine + 107 L-leucine + 46 L-valine + 43 L-isoleucine + 109 L-lysine + 33 L-proline + 16 L-histidine + 44 L-phenylalanine + 30 L-tyrosine  (cytoplasm)

9965. r_KLMA_70380_subunit_degradation
   504 ATP + 504 H2O + KLMA 70380 subunit -> 504 H+ + 504 ADP + 504 phosphate + 17 L-glycine + 29 L-serine + 28 L-glutamate + 12 L-glutamine + 25 L-aspartate + 23 L-alanine + 22 L-asparagine + 20 L-arginine + 25 L-threonine + 6 L-cysteine + 4 L-tryptophan + 7 L-methionine + 42 L-leucine + 20 L-valine + 23 L-isoleucine + 34 L-lysine + 10 L-proline + 7 L-histidine + 21 L-phenylalanine + 14 L-tyrosine  (cytoplasm)

9966. r_KLMA_70414_subunit_degradation
   339 ATP + 339 H2O + KLMA 70414 subunit -> 339 H+ + 339 ADP + 339 phosphate + 18 L-glycine + 14 L-serine + 21 L-glutamate + 12 L-glutamine + 7 L-aspartate + 16 L-alanine + 9 L-asparagine + 18 L-arginine + 14 L-threonine + L-cysteine + 3 L-tryptophan + 8 L-methionine + 17 L-leucine + 22 L-valine + 14 L-isoleucine + 38 L-lysine + 12 L-proline + 7 L-histidine + 6 L-phenylalanine + 5 L-tyrosine  (cytoplasm)

9967. r_KLMA_70415_subunit_degradation
   370 ATP + 370 H2O + KLMA 70415 subunit -> 370 H+ + 370 ADP + 370 phosphate + 21 L-glycine + 32 L-serine + 37 L-glutamate + 11 L-glutamine + 12 L-aspartate + 26 L-alanine + 11 L-asparagine + 24 L-arginine + 10 L-threonine + 2 L-tryptophan + 9 L-methionine + 17 L-leucine + 12 L-valine + 9 L-isoleucine + 29 L-lysine + 8 L-proline + 4 L-histidine + 7 L-phenylalanine + 5 L-tyrosine  (cytoplasm)

9968. r_KLMA_70417_subunit_degradation
   878 ATP + 878 H2O + KLMA 70417 subunit -> 878 H+ + 878 ADP + 878 phosphate + 25 L-glycine + 53 L-serine + 55 L-glutamate + 28 L-glutamine + 42 L-aspartate + 34 L-alanine + 33 L-asparagine + 38 L-arginine + 27 L-threonine + 9 L-cysteine + 7 L-tryptophan + 17 L-methionine + 72 L-leucine + 47 L-valine + 38 L-isoleucine + 58 L-lysine + 23 L-proline + 15 L-histidine + 34 L-phenylalanine + 22 L-tyrosine  (cytoplasm)

9969. r_KLMA_70445_subunit_degradation
   269 ATP + 269 H2O + KLMA 70445 subunit -> 269 H+ + 269 ADP + 269 phosphate + 9 L-glycine + 15 L-serine + 21 L-glutamate + 10 L-glutamine + 9 L-aspartate + 13 L-alanine + 9 L-asparagine + 20 L-arginine + 12 L-threonine + 2 L-methionine + 16 L-leucine + 10 L-valine + 11 L-isoleucine + 39 L-lysine + 4 L-proline + 2 L-histidine + 4 L-phenylalanine + 2 L-tyrosine  (cytoplasm)

9970. r_KLMA_70449_subunit_degradation
   776 ATP + 776 H2O + KLMA 70449 subunit -> 776 H+ + 776 ADP + 776 phosphate + 27 L-glycine + 49 L-serine + 36 L-glutamate + 24 L-glutamine + 39 L-aspartate + 32 L-alanine + 23 L-asparagine + 31 L-arginine + 35 L-threonine + 5 L-cysteine + 6 L-tryptophan + 13 L-methionine + 56 L-leucine + 35 L-valine + 53 L-isoleucine + 55 L-lysine + 26 L-proline + 9 L-histidine + 28 L-phenylalanine + 16 L-tyrosine  (cytoplasm)

9971. r_KLMA_80023_subunit_degradation
   721 ATP + 721 H2O + KLMA 80023 subunit -> 721 H+ + 721 ADP + 721 phosphate + 48 L-glycine + 25 L-serine + 42 L-glutamate + 15 L-glutamine + 39 L-aspartate + 32 L-alanine + 22 L-asparagine + 19 L-arginine + 36 L-threonine + 3 L-cysteine + 12 L-tryptophan + 15 L-methionine + 49 L-leucine + 19 L-valine + 34 L-isoleucine + 41 L-lysine + 35 L-proline + 13 L-histidine + 29 L-phenylalanine + 28 L-tyrosine  (cytoplasm)

9972. r_KLMA_80030_subunit_degradation
   366 ATP + 366 H2O + KLMA 80030 subunit -> 366 H+ + 366 ADP + 366 phosphate + 14 L-glycine + 22 L-serine + 25 L-glutamate + 16 L-glutamine + 11 L-aspartate + 32 L-alanine + 17 L-asparagine + 21 L-arginine + 11 L-threonine + 4 L-cysteine + 9 L-methionine + 16 L-leucine + 20 L-valine + 4 L-isoleucine + 31 L-lysine + 11 L-proline + 6 L-histidine + 5 L-phenylalanine + 8 L-tyrosine  (cytoplasm)

9973. r_KLMA_80126_subunit_degradation
   915 ATP + 915 H2O + KLMA 80126 subunit -> 915 H+ + 915 ADP + 915 phosphate + 36 L-glycine + 51 L-serine + 71 L-glutamate + 34 L-glutamine + 50 L-aspartate + 23 L-alanine + 33 L-asparagine + 39 L-arginine + 32 L-threonine + 5 L-cysteine + 2 L-tryptophan + 12 L-methionine + 56 L-leucine + 40 L-valine + 44 L-isoleucine + 69 L-lysine + 27 L-proline + 14 L-histidine + 36 L-phenylalanine + 31 L-tyrosine  (cytoplasm)

9974. r_KLMA_80170_subunit_degradation
   815 ATP + 815 H2O + KLMA 80170 subunit -> 815 H+ + 815 ADP + 815 phosphate + 31 L-glycine + 34 L-serine + 70 L-glutamate + 28 L-glutamine + 51 L-aspartate + 57 L-alanine + 23 L-asparagine + 31 L-arginine + 29 L-threonine + 7 L-cysteine + L-tryptophan + 11 L-methionine + 51 L-leucine + 35 L-valine + 29 L-isoleucine + 64 L-lysine + 28 L-proline + 8 L-histidine + 26 L-phenylalanine + 14 L-tyrosine  (cytoplasm)

9975. r_KLMA_80194_subunit_degradation
   375 ATP + 375 H2O + KLMA 80194 subunit -> 375 H+ + 375 ADP + 375 phosphate + 18 L-glycine + 23 L-serine + 21 L-glutamate + 7 L-glutamine + 28 L-aspartate + 17 L-alanine + 11 L-asparagine + 13 L-arginine + 15 L-threonine + L-cysteine + 5 L-tryptophan + 8 L-methionine + 18 L-leucine + 11 L-valine + 10 L-isoleucine + 68 L-lysine + 4 L-proline + 4 L-histidine + 6 L-phenylalanine + 2 L-tyrosine  (cytoplasm)

9976. r_KLMA_80272_subunit_degradation
   854 ATP + 854 H2O + KLMA 80272 subunit -> 854 H+ + 854 ADP + 854 phosphate + 29 L-glycine + 54 L-serine + 70 L-glutamate + 26 L-glutamine + 40 L-aspartate + 48 L-alanine + 26 L-asparagine + 31 L-arginine + 25 L-threonine + 3 L-cysteine + 4 L-tryptophan + 8 L-methionine + 74 L-leucine + 37 L-valine + 43 L-isoleucine + 67 L-lysine + 16 L-proline + 16 L-histidine + 22 L-phenylalanine + 19 L-tyrosine  (cytoplasm)

9977. r_KLMA_80399_subunit_degradation
   829 ATP + 829 H2O + KLMA 80399 subunit -> 829 H+ + 829 ADP + 829 phosphate + 17 L-glycine + 61 L-serine + 81 L-glutamate + 17 L-glutamine + 74 L-aspartate + 30 L-alanine + 23 L-asparagine + 29 L-arginine + 30 L-threonine + 3 L-cysteine + 2 L-tryptophan + 11 L-methionine + 33 L-leucine + 27 L-valine + 29 L-isoleucine + 99 L-lysine + 23 L-proline + 8 L-histidine + 25 L-phenylalanine + 17 L-tyrosine  (cytoplasm)

9978. r_KLMA_80402_subunit_degradation
   109 ATP + 109 H2O + KLMA 80402 subunit -> 109 H+ + 109 ADP + 109 phosphate + L-glycine + 9 L-serine + 12 L-glutamate + 3 L-glutamine + 12 L-aspartate + 3 L-alanine + 4 L-asparagine + 2 L-arginine + 5 L-threonine + 3 L-tryptophan + 3 L-methionine + 6 L-leucine + 3 L-valine + 2 L-isoleucine + 7 L-lysine + 4 L-proline + L-histidine + 3 L-phenylalanine + 2 L-tyrosine  (cytoplasm)

9979. dummyER_DSB_PDI_BIP_NEFS_complex Formation of folding complex with Kar2ATP and disulfide bond formation (dummyER_DSB_sec_BIP_NEFS_complex)
   dummyER -> dummyER_Kar2ATPcplx  (endoplasmic reticulum)

9980. dummyER_DSB_PDI_II_PDI1_ERV2_Ero1p_complex Formation of folding complex with Kar2ATP and disulfide bond formation (dummyER_DSB_PDI_II_sec_PDI1_ERV2_Ero1p_complex)
   0.0210287 PDI-ox + dummyER_Kar2ATPcplx -> 0.0210287 PDI + dummyER_DSB  (endoplasmic reticulum)

9981. dummyER DSB GPI G6 OG M1 M9 ERAD misfold sec Kar2p complex (dummyER_misfold_ERAD_sec_Kar2p_complex)
   dummyER_DSB_GPI_G6_OG_M1_M9 -> dummyER_DSB_GPI_G6_OG_M1_M9_misf  (endoplasmic reticulum)

9982. dummyER_DSB_GPI_G6_OG_M1_M9_Survaliancecplx formation of misfoled protein_Yos9p_Hrd3p_Hrd1p_Usa1p_Der1p (dummyER_ERADL_sec_Cue1p_Ubc6p_Ubc7p_Yos9p_Hrd1p_Hrd3p_Der1p_Usa1p_complex)
   dummyER_DSB_GPI_G6_OG_M1_M9_misf_G4 -> dummyER_DSB_GPI_G6_OG_M1_M9_misf_G5  (endoplasmic reticulum)

9983. dummyER_degradation_misfolding_c
   dummyER_misfolding -> dummyER_subunit  (cytoplasm)

9984. dummyER DSB GPI G6 OG M1 M9 cycle accumulation sec acc kar2p complex (dummyER_cycle_accumulation_sec_acc_Kar2p_complex)
   dummyER_DSB_GPI_G6_OG_M1_M9_misf2 -> dummyER_DSB_GPI_G6_OG_M1_M9_misfolding_acc  (endoplasmic reticulum)

9985. dummyER DSB GPI G6 OG M1 M8 GLNG Golgi N linked glycosylation I sec Och1p complex (dummyER_GLNG_Golgi_N_linked_glycosylation_I_sec_Och1p_complex)
   0.332226 GDP-alpha-D-mannose[Golgi] + dummyER DSB GPI G6 OG M1 M8[Golgi] -> 0.332226 GDP[Golgi] + dummyER DSB GPI G6 OG M1 M8 GNG G1[Golgi]  (Golgi)

9986. dummyER DSB GPI G6 OG M1 M8 GLNG Golgi N linked glycosylation II sec MPOLI complex (dummyER_GLNG_Golgi_N_linked_glycosylation_II_sec_MPOLI_complex)
   0.332226 GDP-alpha-D-mannose[Golgi] + dummyER DSB GPI G6 OG M1 M8 GNG G1[Golgi] -> 0.332226 GDP[Golgi] + dummyER DSB GPI G6 OG M1 M8 GNG G2[Golgi]  (Golgi)

9987. dummyER DSB GPI G6 OG M1 M8 GLNG Golgi N linked glycosylation III sec MPoLII complex (dummyER_GLNG_Golgi_N_linked_glycosylation_III_sec_MPoLII_complex)
   2.59137 GDP-alpha-D-mannose[Golgi] + dummyER DSB GPI G6 OG M1 M8 GNG G2[Golgi] -> 2.59137 GDP[Golgi] + dummyER DSB GPI G6 OG M1 M8 GNG G3[Golgi]  (Golgi)

9988. dummyER DSB GPI G6 OG M1 M8 GLNG Golgi N linked glycosylation II sec Mnn1p Mnn2p Mnn5p complex (dummyER_GLNG_Golgi_N_linked_glycosylation_II_sec_Mnn1p_Mnn2p_Mnn5p_complex)
   0.332226 GDP-alpha-D-mannose[Golgi] + dummyER DSB GPI G6 OG M1 M8 GNG G3[Golgi] -> 0.332226 GDP[Golgi] + dummyER DSB GPI G6 OG M1 M8 GNG G4[Golgi]  (Golgi)

9989. dummyER DSB GPI G6 OG M1 M8 GNG G4 GLOG Golgi O linked manosylation I sec Kre2p ktr1p ktr3p complex (dummyER_GLOG_Golgi_O_linked_manosylation_I_sec_Kre2p_ktr1p_ktr3p_complex)
   0.517834 GDP-alpha-D-mannose[Golgi] + dummyER DSB GPI G6 OG M1 M8 GNG G4[Golgi] -> 0.517834 GDP[Golgi] + dummyER DSB GPI G6 OG M1 M8 GNG G4 GOG G1[Golgi]  (Golgi)

9990. dummyER DSB GPI G6 OG M1 M8 GNG G4 GLOG Golgi O linked manosylation II sec Mnn1p complex (dummyER_GLOG_Golgi_O_linked_manosylation_II_sec_Mnn1p_complex)
   0.345223 GDP-alpha-D-mannose[Golgi] + dummyER DSB GPI G6 OG M1 M8 GNG G4 GOG G1[Golgi] -> 0.345223 GDP[Golgi] + dummyER DSB GPI G6 OG M1 M8 GNG G4 GOG G2[Golgi]  (Golgi)

9991. dummyER_DSB_GPI_G6_OG_M1_M8_GNG_G4_GOG_G2 Mature (dummyER_Mature)
   dummyER DSB GPI G6 OG M1 M8 GNG G4 GOG G2[Golgi] -> dummyER DSB GPI G6 OG M1 M8 GNG G4 GOG G2 mature[Golgi]  (Golgi)

9992. Insulin_DSB_PDI_II_PDI1_ERV2_Ero1p_complex Formation of folding complex with Kar2ATP and disulfide bond formation (Insulin_DSB_PDI_II_sec_PDI1_ERV2_Ero1p_complex)
   3 PDI-ox + Insulin_Kar2ATPcplx -> 3 PDI + Insulin_DSB  (endoplasmic reticulum)

9993. Insulin_DSB_ER no real function3 (Insulin_ERAD3B)
   Insulin_DSB_misf_G1 -> Insulin_DSB_misf_G2  (endoplasmic reticulum)

9994. Insulin_DSB_ER no real function4 (Insulin_ERAD4B)
   Insulin_DSB_misf_G2 -> Insulin_DSB_misf_G3  (endoplasmic reticulum)

9995. Insulin DSB GPImisfoldII (Insulin_ERAD5B)
   Insulin_DSB_misf_G3 -> Insulin_DSB_misf_G4  (endoplasmic reticulum)

9996. Insulin_DSB_Survaliancecplx formation of misfoled protein_Yos9p_Hrd3p_Hrd1p_Usa1p_Der1p (Insulin_ERADL_sec_Cue1p_Ubc6p_Ubc7p_Yos9p_Hrd1p_Hrd3p_Der1p_Usa1p_complex)
   Insulin_DSB_misf_G4 -> Insulin_DSB_misf_G5  (endoplasmic reticulum)

9997. Insulin DSB ERAD sec Dsk2p Rad23p Uba1p complex (Insulin_ERAD7C_sec_Dsk2p_Rad23p_Uba1p_complex)
   Insulin_DSB_misf_G6 -> Insulin_misfolding  (cytoplasm)

9998. Insulin_degradation_misfolding_c
   Insulin_misfolding -> Insulin_subunit  (cytoplasm)

9999. r_Insulin_subunit_degradation
   68 ATP + 68 H2O + Insulin_subunit -> 68 H+ + 68 ADP + 68 phosphate + 4 L-glycine + 3 L-serine + 5 L-glutamate + 3 L-glutamine + L-alanine + 3 L-asparagine + L-arginine + 2 L-threonine + 6 L-cysteine + L-tryptophan + L-methionine + 6 L-leucine + 4 L-valine + 2 L-isoleucine + 2 L-lysine + L-proline + 2 L-histidine + 3 L-phenylalanine + 4 L-tyrosine  (cytoplasm)

10000. Insulin_DSB Mature (Insulin_Mature)
   Insulin_DSB -> Insulin_DSB_mature  (Golgi)

10001. r_Insulin_SP_degradation
   118 ATP + 118 H2O + Insulin_sp -> 118 H+ + 118 ADP + 118 phosphate + 5 L-glycine + 8 L-serine + 9 L-glutamate + L-glutamine + 5 L-aspartate + 13 L-alanine + 5 L-asparagine + 2 L-arginine + 8 L-threonine + L-methionine + 7 L-leucine + 6 L-valine + 6 L-isoleucine + 3 L-lysine + 5 L-proline + 6 L-phenylalanine + L-tyrosine  (cytoplasm)

10002. Ribitol:NAD+ 2-oxidoreductase (r_0075_fwd)
   NAD + ribitol -> H+ + NADH + D-ribulose  (cytoplasm)
   Genes: KLMA_50296

10003. Ribitol:NAD+ 2-oxidoreductase (r_0075_rvs)
   H+ + NADH + D-ribulose -> NAD + ribitol  (cytoplasm)
   Genes: KLMA_50296

10004. ATP:D-xylulose 5-phosphotransferase (r_0079)
   ATP + D-ribulose -> H+ + ADP + D-ribulose 5-phosphate  (cytoplasm)
   Genes: KLMA_40133

10005. ascorbate[c]<=>L-xylo-hexulonolactone[c] (r_0099_fwd)
   ascorbate -> L-xylo-hexulonolactone  (cytoplasm)
   Genes: KLMA_70261

10006. ascorbate[c]<=>L-xylo-hexulonolactone[c] (r_0099_rvs)
   L-xylo-hexulonolactone -> ascorbate  (cytoplasm)
   Genes: KLMA_70261

10007. L-gulono-1,4-lactone:oxygen 2-oxidoreductase (r_0100_rvs)
   L-xylo-hexulonolactone + hydrogen peroxide -> L-gulono-1,4-lactone + oxygen  (cytoplasm)
   Genes: KLMA_70261

10008. L-gulono-1,4-lactone:oxygen 2-oxidoreductase (r_0100_fwd)
   L-gulono-1,4-lactone + oxygen -> L-xylo-hexulonolactone + hydrogen peroxide  (cytoplasm)
   Genes: KLMA_70261

10009. (R,R)-Butane-2,3-diol:NAD+ oxidoreductase (r_0142_1_fwd)
   NAD + (R,R)-2,3-butanediol -> H+ + NADH + (R)-acetoin  (cytoplasm)
   Genes: KLMA_50016

10010. (R,R)-Butane-2,3-diol:NAD+ oxidoreductase (r_0142_1_rvs)
   H+ + NADH + (R)-acetoin -> NAD + (R,R)-2,3-butanediol  (cytoplasm)
   Genes: KLMA_50016

10011. (R,R)-Butane-2,3-diol:NAD+ oxidoreductase (r_0142_2_fwd)
   NAD + (R,R)-2,3-butanediol -> H+ + NADH + (R)-acetoin  (cytoplasm)
   Genes: KLMA_50017

10012. (R,R)-Butane-2,3-diol:NAD+ oxidoreductase (r_0142_2_rvs)
   H+ + NADH + (R)-acetoin -> NAD + (R,R)-2,3-butanediol  (cytoplasm)
   Genes: KLMA_50017

10013. (R)-Acetoin:NAD+ oxidoreductase (r_0143_1_fwd)
   NAD + (R)-acetoin -> H+ + NADH + diacetyl  (cytoplasm)
   Genes: KLMA_50016

10014. (R)-Acetoin:NAD+ oxidoreductase (r_0143_1_rvs)
   H+ + NADH + diacetyl -> NAD + (R)-acetoin  (cytoplasm)
   Genes: KLMA_50016

10015. (R)-Acetoin:NAD+ oxidoreductase (r_0143_2_fwd)
   NAD + (R)-acetoin -> H+ + NADH + diacetyl  (cytoplasm)
   Genes: KLMA_50017

10016. (R)-Acetoin:NAD+ oxidoreductase (r_0143_2_rvs)
   H+ + NADH + diacetyl -> NAD + (R)-acetoin  (cytoplasm)
   Genes: KLMA_50017

10017. Octanoyl-CoA:oxygen 2-oxidoreductase (r_0185_1)
   H+ + FAD + octanoyl-CoA -> FADH2 + trans-oct-2-enoyl-CoA  (cytoplasm)
   Genes: KLMA_60029

10018. Octanoyl-CoA:oxygen 2-oxidoreductase (r_0185_2)
   H+ + FAD + octanoyl-CoA -> FADH2 + trans-oct-2-enoyl-CoA  (cytoplasm)
   Genes: KLMA_20263

10019. Hexanoyl-CoA:(acceptor) 2,3-oxidoreductase (r_0188_1)
   H+ + FAD + hexanoyl-CoA -> FADH2 + trans-hex-2-enoyl-CoA  (cytoplasm)
   Genes: KLMA_60029

10020. Hexanoyl-CoA:(acceptor) 2,3-oxidoreductase (r_0188_2)
   H+ + FAD + hexanoyl-CoA -> FADH2 + trans-hex-2-enoyl-CoA  (cytoplasm)
   Genes: KLMA_20263

10021. Decanoyl-CoA:(acceptor) 2,3-oxidoreductase (r_0189_1)
   H+ + FAD + decanoyl-CoA -> FADH2 + trans-dec-2-enoyl-CoA  (cytoplasm)
   Genes: KLMA_60029

10022. Decanoyl-CoA:(acceptor) 2,3-oxidoreductase (r_0189_2)
   H+ + FAD + decanoyl-CoA -> FADH2 + trans-dec-2-enoyl-CoA  (cytoplasm)
   Genes: KLMA_20263

10023. biotin-carboxyl-carrier-protein:carbon-dioxide ligase (ADP-forming) (r_0201_fwd)
   ATP + bicarbonate + holo-[carboxylase] -> H+ + ADP + phosphate + carboxybiotin-carboxyl-carrier protein  (mitochondrion)
   Genes: KLMA_60469

10024. biotin-carboxyl-carrier-protein:carbon-dioxide ligase (ADP-forming) (r_0201_rvs)
   H+ + ADP + phosphate + carboxybiotin-carboxyl-carrier protein -> ATP + bicarbonate + holo-[carboxylase]  (mitochondrion)
   Genes: KLMA_60469

10025. hydrogen-carbonate:L-glutamine amido-ligase (ADP-forming, carbamate-phosphorylating) (r_0534_1)
   H2O + 2 ATP + bicarbonate + L-glutamine -> 2 H+ + 2 ADP + phosphate + carbamoyl phosphate + L-glutamate  (mitochondrion)
   Genes: KLMA_60286 and KLMA_80178

10026. 2 ATP[m]+bicarbonate[m]+ammonium[m]<=>2 ADP[m]+carbamoyl phosphate[m]+phosphate[m] (r_1125_1_rvs)
   2 H+ + 2 ADP + phosphate + carbamoyl phosphate -> 2 ATP + ammonium + bicarbonate  (mitochondrion)
   Genes: KLMA_60286

10027. hydrogen-carbonate:L-glutamine amido-ligase (ADP-forming, carbamate-phosphorylating) (r_0534_2)
   H2O + 2 ATP + bicarbonate + L-glutamine -> 2 H+ + 2 ADP + phosphate + carbamoyl phosphate + L-glutamate  (mitochondrion)
   Genes: KLMA_60037

10028. 2 ATP[m]+bicarbonate[m]+ammonium[m]<=>2 ADP[m]+carbamoyl phosphate[m]+phosphate[m] (r_1125_2_rvs)
   2 H+ + 2 ADP + phosphate + carbamoyl phosphate -> 2 ATP + ammonium + bicarbonate  (mitochondrion)
   Genes: KLMA_80178

10029. 2 ATP[m]+bicarbonate[m]+ammonium[m]<=>2 ADP[m]+carbamoyl phosphate[m]+phosphate[m] (r_1125_1_fwd)
   2 ATP + ammonium + bicarbonate -> 2 H+ + 2 ADP + phosphate + carbamoyl phosphate  (mitochondrion)
   Genes: KLMA_60286

10030. 2 ATP[m]+bicarbonate[m]+ammonium[m]<=>2 ADP[m]+carbamoyl phosphate[m]+phosphate[m] (r_1125_3_rvs)
   2 H+ + 2 ADP + phosphate + carbamoyl phosphate -> 2 ATP + ammonium + bicarbonate  (mitochondrion)
   Genes: KLMA_60037

10031. 2 ATP[m]+bicarbonate[m]+ammonium[m]<=>2 ADP[m]+carbamoyl phosphate[m]+phosphate[m] (r_1125_2_fwd)
   2 ATP + ammonium + bicarbonate -> 2 H+ + 2 ADP + phosphate + carbamoyl phosphate  (mitochondrion)
   Genes: KLMA_80178

10032. 2 ATP[m]+bicarbonate[m]+ammonium[m]<=>2 ADP[m]+carbamoyl phosphate[m]+phosphate[m] (r_1125_3_fwd)
   2 ATP + ammonium + bicarbonate -> 2 H+ + 2 ADP + phosphate + carbamoyl phosphate  (mitochondrion)
   Genes: KLMA_60037

10033. threonylcarbamoyladenylate synthase in mitochondrion (r_1949)
   ATP + bicarbonate + L-threonine -> H2O + diphosphate + TC-AMP  (mitochondrion)

10034. Palmitoyl-CoA hydrolase (r_0275)
   H2O + palmitoyl-CoA -> H+ + CoA + palmitate  (mitochondrion)
   Genes: KLMA_60086

10035. 3alpha,7alpha,24-trihydroxy-5beta-cholestanoyl-CoA:NAD+ oxidoreductase (r_0331_1_fwd)
   NAD + 3alpha,7alpha,24-trihydroxy-5beta-cholestanoyl-CoA -> H+ + NADH + 3alpha,7alpha-dihydroxy-5beta-24-oxocholestanoyl-CoA  (cytoplasm)
   Genes: KLMA_70426

10036. 3alpha,7alpha,24-trihydroxy-5beta-cholestanoyl-CoA:NAD+ oxidoreductase (r_0331_1_rvs)
   H+ + NADH + 3alpha,7alpha-dihydroxy-5beta-24-oxocholestanoyl-CoA -> NAD + 3alpha,7alpha,24-trihydroxy-5beta-cholestanoyl-CoA  (cytoplasm)
   Genes: KLMA_70426

10037. 3alpha,7alpha,24-trihydroxy-5beta-cholestanoyl-CoA:NAD+ oxidoreductase (r_0331_2_fwd)
   NAD + 3alpha,7alpha,24-trihydroxy-5beta-cholestanoyl-CoA -> H+ + NADH + 3alpha,7alpha-dihydroxy-5beta-24-oxocholestanoyl-CoA  (cytoplasm)
   Genes: KLMA_30357

10038. 3alpha,7alpha,24-trihydroxy-5beta-cholestanoyl-CoA:NAD+ oxidoreductase (r_0331_2_rvs)
   H+ + NADH + 3alpha,7alpha-dihydroxy-5beta-24-oxocholestanoyl-CoA -> NAD + 3alpha,7alpha,24-trihydroxy-5beta-cholestanoyl-CoA  (cytoplasm)
   Genes: KLMA_30357

10039. 3alpha,7alpha,12alpha,24-tetrahydroxy-5beta-cholestanoyl-CoA:NAD+ oxidoreductase (r_0332_fwd)
   NAD + 3alpha,7alpha,12alpha,24-tetrahydroxy-5beta-cholestanoyl-CoA -> H+ + NADH + 3alpha,7alpha,12alpha-trihydroxy-5beta-24-oxocholestanoyl-CoA  (cytoplasm)
   Genes: KLMA_70426

10040. 3alpha,7alpha,12alpha,24-tetrahydroxy-5beta-cholestanoyl-CoA:NAD+ oxidoreductase (r_0332_rvs)
   H+ + NADH + 3alpha,7alpha,12alpha-trihydroxy-5beta-24-oxocholestanoyl-CoA -> NAD + 3alpha,7alpha,12alpha,24-tetrahydroxy-5beta-cholestanoyl-CoA  (cytoplasm)
   Genes: KLMA_70426

10041. Phosphatidylcholine 2-acylhydrolase (r_0354_fwd)
   1-acylglycerophosphocholine[endoplasmic reticulum] + fatty acid[endoplasmic reticulum] -> H2O[endoplasmic reticulum] + phosphatidylcholine[endoplasmic reticulum]
   Genes: KLMA_10402

10042. Phosphatidylcholine 2-acylhydrolase (r_0354_rvs)
   H2O[endoplasmic reticulum] + phosphatidylcholine[endoplasmic reticulum] -> 1-acylglycerophosphocholine[endoplasmic reticulum] + fatty acid[endoplasmic reticulum]
   Genes: KLMA_10402

10043. G00171[r]+H2O[r]<=>D-glucose[r]+G00010[r] (r_0880_fwd)
   H2O[endoplasmic reticulum] + G00171[endoplasmic reticulum] -> D-glucose[endoplasmic reticulum] + G00010[endoplasmic reticulum]
   Genes: KLMA_20272

10044. G00171[r]+H2O[r]<=>D-glucose[r]+G00010[r] (r_0880_rvs)
   D-glucose[endoplasmic reticulum] + G00010[endoplasmic reticulum] -> H2O[endoplasmic reticulum] + G00171[endoplasmic reticulum]
   Genes: KLMA_20272

10045. Parathion,reduced-flavoprotein:oxygen oxidoreductase (r_1076_rvs)
   H2O[endoplasmic reticulum] + oxidized flavoprotein[endoplasmic reticulum] + paraoxon[endoplasmic reticulum] + polysulphur[endoplasmic reticulum] -> oxygen[endoplasmic reticulum] + reduced flavoprotein[endoplasmic reticulum] + parathion[endoplasmic reticulum]
   Genes: KLMA_10298

10046. substrate,reduced-flaboprotein:oxygen oxidoreductase (RH-hydroxylating or -epoxidizing) (r_0813)
   melatonin[endoplasmic reticulum] + oxygen[endoplasmic reticulum] + reduced flavoprotein[endoplasmic reticulum] -> H2O[endoplasmic reticulum] + 6-hydroxymelatonin[endoplasmic reticulum] + oxidized flavoprotein[endoplasmic reticulum]
   Genes: KLMA_10298

10047. 1,2-Diacyl-sn-glycerol acylhydrolase (r_1121_1)
   1,2-diacyl-sn-glycerol[endoplasmic reticulum] + H2O[endoplasmic reticulum] -> fatty acid[endoplasmic reticulum] + 2-acylglycerol[endoplasmic reticulum]
   Genes: KLMA_30505

10048. 2-acylglycerol[r]+acyl-CoA[r] => coenzyme A[r]+diglyceride[r] (r_1128)
   2-acylglycerol[endoplasmic reticulum] + acyl-CoA[endoplasmic reticulum] -> diglyceride[endoplasmic reticulum] + coenzyme A[endoplasmic reticulum]
   Genes: KLMA_20208

10049. 1,2-Diacyl-sn-glycerol acylhydrolase (r_1121_2)
   1,2-diacyl-sn-glycerol[endoplasmic reticulum] + H2O[endoplasmic reticulum] -> fatty acid[endoplasmic reticulum] + 2-acylglycerol[endoplasmic reticulum]
   Genes: KLMA_60413

10050. 1,2-Diacyl-sn-glycerol acylhydrolase (r_1121_3)
   1,2-diacyl-sn-glycerol[endoplasmic reticulum] + H2O[endoplasmic reticulum] -> fatty acid[endoplasmic reticulum] + 2-acylglycerol[endoplasmic reticulum]
   Genes: KLMA_60415

10051. 1,2-Diacyl-sn-glycerol acylhydrolase (r_1121_4)
   1,2-diacyl-sn-glycerol[endoplasmic reticulum] + H2O[endoplasmic reticulum] -> fatty acid[endoplasmic reticulum] + 2-acylglycerol[endoplasmic reticulum]
   Genes: KLMA_60426

10052. 1,2-Diacyl-sn-glycerol acylhydrolase (r_1121_5)
   1,2-diacyl-sn-glycerol[endoplasmic reticulum] + H2O[endoplasmic reticulum] -> fatty acid[endoplasmic reticulum] + 2-acylglycerol[endoplasmic reticulum]
   Genes: KLMA_10741

10053. 1,2-Diacyl-sn-glycerol acylhydrolase (r_1121_6)
   1,2-diacyl-sn-glycerol[endoplasmic reticulum] + H2O[endoplasmic reticulum] -> fatty acid[endoplasmic reticulum] + 2-acylglycerol[endoplasmic reticulum]
   Genes: KLMA_10124

10054. 1,2-Diacyl-sn-glycerol acylhydrolase (r_1121_7)
   1,2-diacyl-sn-glycerol[endoplasmic reticulum] + H2O[endoplasmic reticulum] -> fatty acid[endoplasmic reticulum] + 2-acylglycerol[endoplasmic reticulum]
   Genes: KLMA_10508

10055. 1,2-Diacyl-sn-glycerol acylhydrolase (r_1121_8)
   1,2-diacyl-sn-glycerol[endoplasmic reticulum] + H2O[endoplasmic reticulum] -> fatty acid[endoplasmic reticulum] + 2-acylglycerol[endoplasmic reticulum]
   Genes: KLMA_10402

10056. Parathion,reduced-flavoprotein:oxygen oxidoreductase (r_1076_fwd)
   oxygen[endoplasmic reticulum] + reduced flavoprotein[endoplasmic reticulum] + parathion[endoplasmic reticulum] -> H2O[endoplasmic reticulum] + oxidized flavoprotein[endoplasmic reticulum] + paraoxon[endoplasmic reticulum] + polysulphur[endoplasmic reticulum]
   Genes: KLMA_10298

10057. (7E,9E,11Z,14Z)-(5S,6S)-5,6-Epoxyicosa-7,9,11,14-tetraenoate hydrolase (r_0412_fwd)
   H2O + leukotriene A4 -> leukotriene B4  (cytoplasm)
   Genes: KLMA_80149

10058. (7E,9E,11Z,14Z)-(5S,6S)-5,6-Epoxyicosa-7,9,11,14-tetraenoate hydrolase (r_0412_rvs)
   leukotriene B4 -> H2O + leukotriene A4  (cytoplasm)
   Genes: KLMA_80149

10059. (7E,9E,11Z,14Z)-(5S,6S)-5,6-Epoxyicosa-7,9,11,14-tetraenoate hydrolase (r_0413_fwd)
   H2O + leukotriene A4 -> leukotriene B4  (mitochondrion)
   Genes: KLMA_80149

10060. (7E,9E,11Z,14Z)-(5S,6S)-5,6-Epoxyicosa-7,9,11,14-tetraenoate hydrolase (r_0413_rvs)
   leukotriene B4 -> H2O + leukotriene A4  (mitochondrion)
   Genes: KLMA_80149

10061. 3-hydroxy-OPC8-CoA[c]<=>H2O[c]+trans-2-enoyl-OPC8-CoA[c] (r_0416_fwd)
   3-hydroxy-OPC8-CoA -> H2O + trans-2-enoyl-OPC8-CoA  (cytoplasm)
   Genes: KLMA_70426

10062. 3-hydroxy-OPC8-CoA[c]<=>H2O[c]+trans-2-enoyl-OPC8-CoA[c] (r_0416_rvs)
   H2O + trans-2-enoyl-OPC8-CoA -> 3-hydroxy-OPC8-CoA  (cytoplasm)
   Genes: KLMA_70426

10063. 3-hydroxy-OPC8-CoA[c]+NAD[c]<=>3-oxo-OPC8-CoA[c]+H+[c]+NADH[c] (r_0417_1_fwd)
   NAD + 3-hydroxy-OPC8-CoA -> H+ + NADH + 3-oxo-OPC8-CoA  (cytoplasm)
   Genes: KLMA_70426

10064. 3-hydroxy-OPC8-CoA[c]+NAD[c]<=>3-oxo-OPC8-CoA[c]+H+[c]+NADH[c] (r_0417_1_rvs)
   H+ + NADH + 3-oxo-OPC8-CoA -> NAD + 3-hydroxy-OPC8-CoA  (cytoplasm)
   Genes: KLMA_70426

10065. 3-hydroxy-OPC8-CoA[c]+NAD[c]<=>3-oxo-OPC8-CoA[c]+H+[c]+NADH[c] (r_0417_2_fwd)
   NAD + 3-hydroxy-OPC8-CoA -> H+ + NADH + 3-oxo-OPC8-CoA  (cytoplasm)
   Genes: KLMA_30357

10066. 3-hydroxy-OPC8-CoA[c]+NAD[c]<=>3-oxo-OPC8-CoA[c]+H+[c]+NADH[c] (r_0417_2_rvs)
   H+ + NADH + 3-oxo-OPC8-CoA -> NAD + 3-hydroxy-OPC8-CoA  (cytoplasm)
   Genes: KLMA_30357

10067. 3-hydroxy-OPC6-CoA[c]<=>H2O[c]+trans-2-enoyl-OPC6-CoA[c] (r_0418_fwd)
   3-hydroxy-OPC6-CoA -> H2O + trans-2-enoyl-OPC6-CoA  (cytoplasm)
   Genes: KLMA_70426

10068. 3-hydroxy-OPC6-CoA[c]<=>H2O[c]+trans-2-enoyl-OPC6-CoA[c] (r_0418_rvs)
   H2O + trans-2-enoyl-OPC6-CoA -> 3-hydroxy-OPC6-CoA  (cytoplasm)
   Genes: KLMA_70426

10069. 3-hydroxy-OPC6-CoA[c]+NAD[c]<=>3-oxo-OPC6-CoA[c]+H+[c]+NADH[c] (r_0419_1_fwd)
   NAD + 3-hydroxy-OPC6-CoA -> H+ + NADH + 3-oxo-OPC6-CoA  (cytoplasm)
   Genes: KLMA_70426

10070. 3-hydroxy-OPC6-CoA[c]+NAD[c]<=>3-oxo-OPC6-CoA[c]+H+[c]+NADH[c] (r_0419_1_rvs)
   H+ + NADH + 3-oxo-OPC6-CoA -> NAD + 3-hydroxy-OPC6-CoA  (cytoplasm)
   Genes: KLMA_70426

10071. 3-hydroxy-OPC6-CoA[c]+NAD[c]<=>3-oxo-OPC6-CoA[c]+H+[c]+NADH[c] (r_0419_2_fwd)
   NAD + 3-hydroxy-OPC6-CoA -> H+ + NADH + 3-oxo-OPC6-CoA  (cytoplasm)
   Genes: KLMA_30357

10072. 3-hydroxy-OPC6-CoA[c]+NAD[c]<=>3-oxo-OPC6-CoA[c]+H+[c]+NADH[c] (r_0419_2_rvs)
   H+ + NADH + 3-oxo-OPC6-CoA -> NAD + 3-hydroxy-OPC6-CoA  (cytoplasm)
   Genes: KLMA_30357

10073. 3-hydroxy-OPC4-CoA[c]<=>H2O[c]+trans-2-enoyl-OPC4-CoA[c] (r_0420_fwd)
   3-hydroxy-OPC4-CoA -> H2O + trans-2-enoyl-OPC4-CoA  (cytoplasm)
   Genes: KLMA_70426

10074. 3-hydroxy-OPC4-CoA[c]<=>H2O[c]+trans-2-enoyl-OPC4-CoA[c] (r_0420_rvs)
   H2O + trans-2-enoyl-OPC4-CoA -> 3-hydroxy-OPC4-CoA  (cytoplasm)
   Genes: KLMA_70426

10075. 3-hydroxy-OPC4-CoA[c]+NAD[c]<=>3-oxo-OPC4-CoA[c]+H+[c]+NADH[c] (r_0421_1_fwd)
   NAD + 3-hydroxy-OPC4-CoA -> H+ + NADH + 3-oxo-OPC4-CoA  (cytoplasm)
   Genes: KLMA_70426

10076. 3-hydroxy-OPC4-CoA[c]+NAD[c]<=>3-oxo-OPC4-CoA[c]+H+[c]+NADH[c] (r_0421_1_rvs)
   H+ + NADH + 3-oxo-OPC4-CoA -> NAD + 3-hydroxy-OPC4-CoA  (cytoplasm)
   Genes: KLMA_70426

10077. 3-hydroxy-OPC4-CoA[c]+NAD[c]<=>3-oxo-OPC4-CoA[c]+H+[c]+NADH[c] (r_0421_2_fwd)
   NAD + 3-hydroxy-OPC4-CoA -> H+ + NADH + 3-oxo-OPC4-CoA  (cytoplasm)
   Genes: KLMA_30357

10078. 3-hydroxy-OPC4-CoA[c]+NAD[c]<=>3-oxo-OPC4-CoA[c]+H+[c]+NADH[c] (r_0421_2_rvs)
   H+ + NADH + 3-oxo-OPC4-CoA -> NAD + 3-hydroxy-OPC4-CoA  (cytoplasm)
   Genes: KLMA_30357

10079. (6Z,9Z,12Z,15Z,18Z,21Z)-tetracosahexaenoyl-CoA[m]+FAD[m]<=>(2E,6Z,9Z,12Z,15Z,18Z,21Z)-tetracosahepta-2,6,9,12,15,18,21-enoyl-CoA[m]+FADH2[m] (r_0427_fwd)
   H+ + FAD + (6Z,9Z,12Z,15Z,18Z,21Z)-tetracosahexaenoyl-CoA -> FADH2 + (2E,6Z,9Z,12Z,15Z,18Z,21Z)-tetracosahepta-2,6,9,12,15,18,21-enoyl-CoA  (mitochondrion)
   Genes: KLMA_20263

10080. (6Z,9Z,12Z,15Z,18Z,21Z)-tetracosahexaenoyl-CoA[m]+FAD[m]<=>(2E,6Z,9Z,12Z,15Z,18Z,21Z)-tetracosahepta-2,6,9,12,15,18,21-enoyl-CoA[m]+FADH2[m] (r_0427_rvs)
   FADH2 + (2E,6Z,9Z,12Z,15Z,18Z,21Z)-tetracosahepta-2,6,9,12,15,18,21-enoyl-CoA -> H+ + FAD + (6Z,9Z,12Z,15Z,18Z,21Z)-tetracosahexaenoyl-CoA  (mitochondrion)
   Genes: KLMA_20263

10081. (6Z,9Z,12Z,15Z,18Z)-tetracosapentaenoyl-CoA[m]+FAD[m]<=>(2E,6Z,9Z,12Z,15Z,18Z)-tetracosahexa-2,6,9,12,15,18-enoyl-CoA[m]+FADH2[m] (r_0428_fwd)
   H+ + FAD + (6Z,9Z,12Z,15Z,18Z)-tetracosapentaenoyl-CoA -> FADH2 + (2E,6Z,9Z,12Z,15Z,18Z)-tetracosahexa-2,6,9,12,15,18-enoyl-CoA  (mitochondrion)
   Genes: KLMA_20263

10082. (6Z,9Z,12Z,15Z,18Z)-tetracosapentaenoyl-CoA[m]+FAD[m]<=>(2E,6Z,9Z,12Z,15Z,18Z)-tetracosahexa-2,6,9,12,15,18-enoyl-CoA[m]+FADH2[m] (r_0428_rvs)
   FADH2 + (2E,6Z,9Z,12Z,15Z,18Z)-tetracosahexa-2,6,9,12,15,18-enoyl-CoA -> H+ + FAD + (6Z,9Z,12Z,15Z,18Z)-tetracosapentaenoyl-CoA  (mitochondrion)
   Genes: KLMA_20263

10083. Icosanoyl-CoA hydrolase (r_0430_fwd)
   H2O + eicosanoyl-CoA -> H+ + CoA + icosanoic acid  (mitochondrion)
   Genes: KLMA_60086

10084. Icosanoyl-CoA hydrolase (r_0430_rvs)
   H+ + CoA + icosanoic acid -> H2O + eicosanoyl-CoA  (mitochondrion)
   Genes: KLMA_60086

10085. (9Z,12Z,15Z)-octadecatrienoyl-CoA[m]+H2O[m]<=>(9Z,12Z,15Z)-octadecatrienoic acid[m]+coenzyme A[m] (r_0433_fwd)
   H2O + (9Z,12Z,15Z)-octadecatrienoyl-CoA -> H+ + CoA + (9Z,12Z,15Z)-octadecatrienoic acid  (mitochondrion)
   Genes: KLMA_60086

10086. (9Z,12Z,15Z)-octadecatrienoyl-CoA[m]+H2O[m]<=>(9Z,12Z,15Z)-octadecatrienoic acid[m]+coenzyme A[m] (r_0433_rvs)
   H+ + CoA + (9Z,12Z,15Z)-octadecatrienoic acid -> H2O + (9Z,12Z,15Z)-octadecatrienoyl-CoA  (mitochondrion)
   Genes: KLMA_60086

10087. (5Z,8Z,11Z,14Z,17Z)-icosapentaenoyl-CoA[m]+H2O[m]<=>(5Z,8Z,11Z,14Z,17Z)-icosapentaenoic acid[m]+coenzyme A[m] (r_0434_fwd)
   H2O + (5Z,8Z,11Z,14Z,17Z)-icosapentaenoyl-CoA -> H+ + CoA + (5Z,8Z,11Z,14Z,17Z)-icosapentaenoic acid  (mitochondrion)
   Genes: KLMA_60086

10088. (5Z,8Z,11Z,14Z,17Z)-icosapentaenoyl-CoA[m]+H2O[m]<=>(5Z,8Z,11Z,14Z,17Z)-icosapentaenoic acid[m]+coenzyme A[m] (r_0434_rvs)
   H+ + CoA + (5Z,8Z,11Z,14Z,17Z)-icosapentaenoic acid -> H2O + (5Z,8Z,11Z,14Z,17Z)-icosapentaenoyl-CoA  (mitochondrion)
   Genes: KLMA_60086

10089. (4Z,7Z,10Z,13Z,16Z,19Z)-docosahexaenoyl-CoA[m]+H2O[m]<=>(4Z,7Z,10Z,13Z,16Z,19Z)-docosahexaenoic acid[m]+coenzyme A[m] (r_0435_fwd)
   H2O + (4Z,7Z,10Z,13Z,16Z,19Z)-docosahexaenoyl-CoA -> H+ + CoA + (4Z,7Z,10Z,13Z,16Z,19Z)-docosahexaenoic acid  (mitochondrion)
   Genes: KLMA_60086

10090. (4Z,7Z,10Z,13Z,16Z,19Z)-docosahexaenoyl-CoA[m]+H2O[m]<=>(4Z,7Z,10Z,13Z,16Z,19Z)-docosahexaenoic acid[m]+coenzyme A[m] (r_0435_rvs)
   H+ + CoA + (4Z,7Z,10Z,13Z,16Z,19Z)-docosahexaenoic acid -> H2O + (4Z,7Z,10Z,13Z,16Z,19Z)-docosahexaenoyl-CoA  (mitochondrion)
   Genes: KLMA_60086

10091. gamma-linolenoyl-CoA[m]+H2O[m]<=>(6Z,9Z,12Z)-octadecatrienoic acid[m]+coenzyme A[m] (r_0436_fwd)
   H2O + gamma-linolenoyl-CoA -> H+ + CoA + (6Z,9Z,12Z)-octadecatrienoic acid  (mitochondrion)
   Genes: KLMA_60086

10092. gamma-linolenoyl-CoA[m]+H2O[m]<=>(6Z,9Z,12Z)-octadecatrienoic acid[m]+coenzyme A[m] (r_0436_rvs)
   H+ + CoA + (6Z,9Z,12Z)-octadecatrienoic acid -> H2O + gamma-linolenoyl-CoA  (mitochondrion)
   Genes: KLMA_60086

10093. 8,11,14-eicosatrienoyl-CoA[m]+H2O[m]<=>(8Z,11Z,14Z)-icosatrienoic acid[m]+coenzyme A[m] (r_0437_fwd)
   H2O + 8,11,14-eicosatrienoyl-CoA -> H+ + CoA + (8Z,11Z,14Z)-icosatrienoic acid  (mitochondrion)
   Genes: KLMA_60086

10094. 8,11,14-eicosatrienoyl-CoA[m]+H2O[m]<=>(8Z,11Z,14Z)-icosatrienoic acid[m]+coenzyme A[m] (r_0437_rvs)
   H+ + CoA + (8Z,11Z,14Z)-icosatrienoic acid -> H2O + 8,11,14-eicosatrienoyl-CoA  (mitochondrion)
   Genes: KLMA_60086

10095. arachidonyl-CoA[m]+H2O[m]<=>arachidonate[m]+coenzyme A[m] (r_0438_fwd)
   H2O + arachidonyl-CoA -> H+ + CoA + arachidonate  (mitochondrion)
   Genes: KLMA_60086

10096. arachidonyl-CoA[m]+H2O[m]<=>arachidonate[m]+coenzyme A[m] (r_0438_rvs)
   H+ + CoA + arachidonate -> H2O + arachidonyl-CoA  (mitochondrion)
   Genes: KLMA_60086

10097. (S)-ureidoglycolate amidohydrolase (decarboxylating) (r_0459)
   2 H+ + H2O + (-)-ureidoglycolate -> CO2 + 2 ammonium + glyoxylate  (cytoplasm)
   Genes: KLMA_10818

10098. Allantoate amidinohydrolase (r_0496)
   H2O + allantoate -> (-)-ureidoglycolate + urea  (cytoplasm)
   Genes: KLMA_40512

10099. Allantoin amidohydrolase (r_0497_fwd)
   H2O + allantoin -> H+ + allantoate  (cytoplasm)
   Genes: KLMA_10192

10100. Allantoin amidohydrolase (r_0497_rvs)
   H+ + allantoate -> H2O + allantoin  (cytoplasm)
   Genes: KLMA_10192

10101. D-Glycerate:NAD+ 2-oxidoreductase (r_0623_fwd)
   NAD + D-glycerate -> H+ + NADH + hydroxypyruvate  (mitochondrion)
   Genes: KLMA_10097

10102. D-Glycerate:NAD+ 2-oxidoreductase (r_0623_rvs)
   H+ + NADH + hydroxypyruvate -> NAD + D-glycerate  (mitochondrion)
   Genes: KLMA_10097

10103. 2-methylpropanoyl-CoA:(acceptor) 2,3-oxidoreductase (r_0684_fwd)
   NAD + 2-methylpropanoyl-CoA -> H+ + NADH + 2-methylprop-2-enoyl-CoA  (cytoplasm)
   Genes: KLMA_60029

10104. 2-methylpropanoyl-CoA:(acceptor) 2,3-oxidoreductase (r_0684_rvs)
   H+ + NADH + 2-methylprop-2-enoyl-CoA -> NAD + 2-methylpropanoyl-CoA  (cytoplasm)
   Genes: KLMA_60029

10105. (S)-3-Hydroxyisobutyryl-CoA hydro-lyase (r_0690_fwd)
   H2O + 2-methylprop-2-enoyl-CoA -> (S)-3-hydroxyisobutyryl-CoA  (cytoplasm)
   Genes: KLMA_70426

10106. (S)-3-Hydroxyisobutyryl-CoA hydro-lyase (r_0690_rvs)
   (S)-3-hydroxyisobutyryl-CoA -> H2O + 2-methylprop-2-enoyl-CoA  (cytoplasm)
   Genes: KLMA_70426

10107. (S)-2-methylbutanoyl-CoA:acceptor 2,3-oxidoreductase (r_0685_fwd)
   NAD + (S)-2-methylbutanoyl-CoA -> H+ + NADH + 2-methylbut-2-enoyl-CoA  (cytoplasm)
   Genes: KLMA_60029

10108. (S)-2-methylbutanoyl-CoA:acceptor 2,3-oxidoreductase (r_0685_rvs)
   H+ + NADH + 2-methylbut-2-enoyl-CoA -> NAD + (S)-2-methylbutanoyl-CoA  (cytoplasm)
   Genes: KLMA_60029

10109. (2S,3S)-3-Hydroxy-2-methylbutanoyl-CoA hydro-liase (r_0689_rvs)
   H2O + 2-methylbut-2-enoyl-CoA -> (2S,3S)-3-hydroxy-2-methylbutanoyl-CoA  (cytoplasm)
   Genes: KLMA_70426

10110. (2S,3S)-3-hydroxy-2-methylbutanoyl-CoA:NAD+ oxidoreductase (r_0688_1_fwd)
   NAD + (2S,3S)-3-hydroxy-2-methylbutanoyl-CoA -> H+ + NADH + 2-methylacetoacetyl-CoA  (cytoplasm)
   Genes: KLMA_70426

10111. (2S,3S)-3-hydroxy-2-methylbutanoyl-CoA:NAD+ oxidoreductase (r_0688_1_rvs)
   H+ + NADH + 2-methylacetoacetyl-CoA -> NAD + (2S,3S)-3-hydroxy-2-methylbutanoyl-CoA  (cytoplasm)
   Genes: KLMA_70426

10112. (2S,3S)-3-hydroxy-2-methylbutanoyl-CoA:NAD+ oxidoreductase (r_0688_2_fwd)
   NAD + (2S,3S)-3-hydroxy-2-methylbutanoyl-CoA -> H+ + NADH + 2-methylacetoacetyl-CoA  (cytoplasm)
   Genes: KLMA_30357

10113. (2S,3S)-3-hydroxy-2-methylbutanoyl-CoA:NAD+ oxidoreductase (r_0688_2_rvs)
   H+ + NADH + 2-methylacetoacetyl-CoA -> NAD + (2S,3S)-3-hydroxy-2-methylbutanoyl-CoA  (cytoplasm)
   Genes: KLMA_30357

10114. (2S,3S)-3-Hydroxy-2-methylbutanoyl-CoA hydro-liase (r_0689_fwd)
   (2S,3S)-3-hydroxy-2-methylbutanoyl-CoA -> H2O + 2-methylbut-2-enoyl-CoA  (cytoplasm)
   Genes: KLMA_70426

10115. 3-Methylbutanoyl-CoA:(acceptor) 2,3-oxidoreductase (r_0686_fwd)
   H+ + FAD + 3-methylbutanoyl-CoA -> FADH2 + 3-methylcrotonyl-CoA  (cytoplasm)
   Genes: KLMA_60029

10116. 3-Methylbutanoyl-CoA:(acceptor) 2,3-oxidoreductase (r_0686_rvs)
   FADH2 + 3-methylcrotonyl-CoA -> H+ + FAD + 3-methylbutanoyl-CoA  (cytoplasm)
   Genes: KLMA_60029

10117. 3-Hydroxyisopentyl-CoA hydro-lyase (r_0687_rvs)
   H2O + 3-methylcrotonyl-CoA -> 3-hydroxyisovaleryl-CoA  (cytoplasm)
   Genes: KLMA_70426